output (mishakula-group/BioEMMA_article): succinate fermentation to butanoate
Organism: an organism or community that the file does not name
8 reactions and 7 genes.

1. 4-Hydroxybutanoate:NAD+ oxidoreductase, EC 1.1.1.61
   NAD + 4-Hydroxybutanoate <-> H+ + NADH + 4-Oxobutanoate  (cytosol)
   Genes: GJPNBCKF_03564
   KEGG R01644; MetaNetX MNXR100140

2. succinate-semialdehyde:NADP+ oxidoreductase (CoA-acylating), EC 1.2.1.76
   H+ + NADPH + Succinyl-CoA <-> NADP + CoA + 4-Oxobutanoate  (cytosol)
   Genes: GJPNBCKF_01519

3. Butanoyl-CoA:acetate CoA-transferase, EC 2.8.3.1, 2.8.3.8
   Acetate + Butyryl-CoA <-> Acetyl-CoA + Butyrate  (cytosol)
   Genes: (GJPNBCKF_00295 or GJPNBCKF_00944) and GJPNBCKF_00945 and GJPNBCKF_03305
   KEGG R01179; MetaNetX MNXR106854

4. Acetoacetyl-CoA:acetate CoA-transferase, EC 2.8.3.1, 2.8.3.8
   Acetate + Acetoacetyl-CoA <-> Acetyl-CoA + Acetoacetate  (cytosol)
   Genes: (GJPNBCKF_00295 or GJPNBCKF_00944) and GJPNBCKF_00945 and GJPNBCKF_03305
   KEGG R01359; MetaNetX MNXR95193

5. 3-hydroxy-5-oxohexanoyl-CoA:acetate CoA-transferase, EC 2.8.3.1, 2.8.3.8
   H+ + Acetyl-CoA + 3-Hydroxy-5-oxohexanoate <-> Acetate + 3-Hydroxy-5-oxohexanoyl-CoA  (cytosol)
   Genes: (GJPNBCKF_00295 or GJPNBCKF_00944) and GJPNBCKF_00945 and GJPNBCKF_03305
   KEGG R07832; MetaNetX MNXR111417

6. Acyl-CoA:acetate CoA-transferase, EC 2.8.3.1, 2.8.3.8
   Acetate + Acyl-CoA -> H+ + Acetyl-CoA + Alkanate  (cytosol)
   Genes: (GJPNBCKF_00295 or GJPNBCKF_00944) and GJPNBCKF_00945 and GJPNBCKF_03305
   KEGG R00393; MetaNetX MNXR106511

7. Acetyl-CoA:hexanoate-CoA transferase, EC 2.8.3.1, 2.8.3.8
   Acetyl-CoA + Hexanoate <-> Acetate + Hexanoyl-CoA  (cytosol)
   Genes: (GJPNBCKF_00295 or GJPNBCKF_00944) and GJPNBCKF_00945 and GJPNBCKF_03305

8. RXN-8807, EC 2.8.3.18
   Acetyl-CoA + Succinate <-> Acetate + Succinyl-CoA  (cytosol)
   Genes: GJPNBCKF_02386

Genes: GJPNBCKF_00295, GJPNBCKF_00944, GJPNBCKF_00945, GJPNBCKF_03305, GJPNBCKF_03564, GJPNBCKF_01519, GJPNBCKF_02386